A KEGG organism pathway
Organism: Streptococcus suis ST1 (serotype 1) (Prokaryotes > Bacteria > Bacilli > Streptococcus)
The steps and any description are KEGG's general ones. This genome's genes are matched to them by orthology.

Reaction sequence 1:
1) D-Glucose 1-phosphate => dTDP-glucose. dTTP + D-Glucose 1-phosphate <=> Diphosphate + dTDP-glucose (R02328, EC 2.7.7.24). Catalysed by glucose-1-phosphate thymidylyltransferase: rmlA (SSUST1_0663).
2) dTDP-glucose => dTDP-4-oxo-6-deoxy-D-glucose. dTDP-glucose <=> dTDP-4-oxo-6-deoxy-D-glucose + H2O (R06513, EC 4.2.1.46). Catalysed by dTDP-glucose 4,6-dehydratase: SSUST1_0666.
3) dTDP-4-oxo-6-deoxy-D-glucose <=> dTDP-4-dehydro-beta-L-rhamnose (R06514, EC 5.1.3.13). Catalysed by dTDP-4-dehydrorhamnose 3,5-epimerase: SSUST1_0664.
4) dTDP-4-dehydro-beta-L-rhamnose => dTDP-L-rhamnose. dTDP-L-rhamnose + NADP+ <=> dTDP-4-dehydro-beta-L-rhamnose + NADPH + H+ (R02777, EC 1.1.1.133). Catalysed by dTDP-4-dehydrorhamnose reductase: rmlD (SSUST1_0667).

Reaction sequence 2:
1) UDP-N-acetyl-alpha-D-glucosamine => N-Acetyl-D-mannosamine. UDP-N-acetyl-alpha-D-glucosamine + H2O <=> N-Acetyl-D-mannosamine + UDP (R00414, EC 3.2.1.183). Catalysed by UDP-N-acetylglucosamine 2-epimerase (hydrolysing): SSUST1_1226.
2) N-Acetyl-D-mannosamine => N-Acetylneuraminate. N-Acetylneuraminate + Orthophosphate <=> N-Acetyl-D-mannosamine + Phosphoenolpyruvate + H2O (R01804, EC 2.5.1.56). Catalysed by N-acetylneuraminate synthase: SSUST1_1227.
3) N-Acetylneuraminate <=> CMP-N-acetylneuraminate. CTP + N-Acetylneuraminate <=> Diphosphate + CMP-N-acetylneuraminate (R01117, EC 2.7.7.43). Catalysed by N-acylneuraminate cytidylyltransferase: neuA (SSUST1_1224).

Further reactions:
* N-Acetyl-D-mannosamine 6-phosphate <=> N-Acetylneuraminate 9-phosphate. N-Acetylneuraminate 9-phosphate + Orthophosphate <=> N-Acetyl-D-mannosamine 6-phosphate + Phosphoenolpyruvate + H2O (R04435, EC 2.5.1.56). Catalysed by N-acetylneuraminate synthase: SSUST1_1227.
* N-Glycoloyl-neuraminate <=> CMP-N-glycoloylneuraminate. CTP + N-Glycoloyl-neuraminate <=> Diphosphate + CMP-N-glycoloylneuraminate (R04215, EC 2.7.7.43). Catalysed by N-acylneuraminate cytidylyltransferase: neuA.
* D-Glucose 1-phosphate <=> UDP-glucose. UTP + D-Glucose 1-phosphate <=> Diphosphate + UDP-glucose (R00289, EC 2.7.7.9). Catalysed by UTP--glucose-1-phosphate uridylyltransferase: SSUST1_1940.
* N-Acetyl-alpha-D-glucosamine 1-phosphate => UDP-N-acetyl-alpha-D-glucosamine. UTP + N-Acetyl-alpha-D-glucosamine 1-phosphate <=> Diphosphate + UDP-N-acetyl-alpha-D-glucosamine (R00416, EC 2.7.7.23). Catalysed by bifunctional UDP-N-acetylglucosamine pyrophosphorylase / glucosamine-1-phosphate N-acetyltransferase: glmU (SSUST1_1460).

Other genes on the map:
* SSUST1_1287: UDP-glucose 4-epimerase [K01784; EC 5.1.3.2]
* SSUST1_1200: UDP-galactopyranose mutase [K01854; EC 5.4.99.9]
* SSUST1_1485: phosphomannose isomerase [K01809; EC 5.3.1.8]

Name of this pathway: O-Antigen nucleotide sugar biosynthesis - Streptococcus suis ST1 (serotype 1)
KEGG pathway srp00541
Class: Metabolism > Glycan biosynthesis and metabolism

Modules complete in this genome:
* dTDP-L-Rha biosynthesis, Glc-1P => dTDP-L-Rha (M00793)
* CMP-Neu5Ac biosynthesis, bacteria, UDP-GlcNAc => CMP-Neu5Ac (M00922)
